# Benzoate degradation - Pectobacterium parmentieri SCC3193
KEGG pathway pec00362
Organism: Pectobacterium parmentieri SCC3193 (Prokaryotes > Bacteria > Enterobacteria > Pectobacterium)
The steps and any description are KEGG's general ones. This genome's genes are matched to them by orthology.
Class: Metabolism > Xenobiotics biodegradation and metabolism

## Reactions
* 2-Hydroxymuconate <=> gamma-Oxalocrotonate (R03966, EC 5.3.2.6). Catalysed by 4-oxalocrotonate tautomerase: W5S_2297, W5S_0862, W5S_2653.
* 3-Oxoadipyl-CoA => Succinyl-CoA + Acetyl-CoA. Succinyl-CoA + Acetyl-CoA <=> CoA + 3-Oxoadipyl-CoA (R00829, EC 2.3.1.16). Catalysed by acetyl-CoA acyltransferase: W5S_1327, W5S_4404.
* 3-Hydroxypimeloyl-CoA => 3-Oxopimeloyl-CoA. 3-Hydroxypimeloyl-CoA + NAD+ <=> 3-Oxopimeloyl-CoA + NADH + H+ (R05305, EC 1.1.1.35). Catalysed by 3-hydroxyacyl-CoA dehydrogenase / enoyl-CoA hydratase / 3-hydroxybutyryl-CoA epimerase: W5S_1328; 3-hydroxyacyl-CoA dehydrogenase / enoyl-CoA hydratase / 3-hydroxybutyryl-CoA epimerase / enoyl-CoA isomerase: W5S_4403.
* 3-Oxopimeloyl-CoA => Glutaryl-CoA. 3-Oxopimeloyl-CoA + CoA <=> Glutaryl-CoA + Acetyl-CoA (R05586, EC 2.3.1.16). Catalysed by acetyl-CoA acyltransferase: W5S_1327, W5S_4404.
* Crotonoyl-CoA => (S)-3-Hydroxybutanoyl-CoA. (S)-3-Hydroxybutanoyl-CoA <=> Crotonoyl-CoA + H2O (R03026, EC 4.2.1.17). Catalysed by 3-hydroxyacyl-CoA dehydrogenase / enoyl-CoA hydratase / 3-hydroxybutyryl-CoA epimerase: W5S_1328; 3-hydroxyacyl-CoA dehydrogenase / enoyl-CoA hydratase / 3-hydroxybutyryl-CoA epimerase / enoyl-CoA isomerase: W5S_4403.
* Acetoacetyl-CoA => Acetyl-CoA. 2 Acetyl-CoA <=> CoA + Acetoacetyl-CoA (R00238, EC 2.3.1.16, 2.3.1.9). Catalysed by acetyl-CoA C-acetyltransferase: W5S_3169; acetyl-CoA acyltransferase: W5S_1327, W5S_4404.
